CP063780 (sDiegoMart/coralme): PHAs Metabolism
Organism: an organism or community that the file does not name
28 reactions and 2 genes.
The model file names no subsystems; reactions are grouped by the subsystem or pathway that their identifiers have in BiGG, VMH, KEGG or MetaCyc, so a group may be only a fragment of its pathway.

1. 3 Hydroxyacyl ACPCoA Transacylase, EC 2.4.1.-
   CoA + (R)-3-Hydroxydecanoyl-[acyl-carrier protein] <-> Acyl carrier protein + (R)-Hydroxydecanoyl-CoA  (cytosol)
   Genes: G_PA14_19100

2. 3 Hydroxyacyl ACPCoA Transacylase, EC 2.4.1.-
   CoA + (R)-3-Hydroxydodecanoyl-[acyl-carrier protein] <-> Acyl carrier protein + (R)-3-Hydroxydodecanoyl-CoA  (cytosol)
   Genes: G_PA14_19100

3. 3 Hydroxyacyl ACPCoA Transacylase, EC 2.4.1.-
   CoA + (R)-3-Hydroxytetradecanoyl-[acyl-carrier protein] <-> Acyl carrier protein + (R)-3-hydroxytetradecanoyl-coa  (cytosol)
   Genes: G_PA14_19100

4. 3 Hydroxyacyl ACPCoA Transacylase, EC 2.4.1.-
   CoA + (R)-3-Hydroxyhexanoyl-[acyl-carrier protein] <-> Acyl carrier protein + (R)-Hydroxyhexanoyl-CoA  (cytosol)
   Genes: G_PA14_19100

5. 3 Hydroxyacyl ACPCoA Transacylase, EC 2.4.1.-
   CoA + (R)-3-Hydroxyoctanoyl-[acyl-carrier protein] <-> Acyl carrier protein + (R)-Hydroxyoctanoyl-CoA  (cytosol)
   Genes: G_PA14_19100

6. 3 Hydroxyacyl ACPCoA Transacylase, EC 2.4.1.-
   CoA + (R)-3-hydroxy-cis-myristol-7-eoyl-[acyl-carrier protein] <-> Acyl carrier protein + (R)-3-hydroxy-cis-myristol-7-eoyl-CoA  (cytosol)
   Genes: G_PA14_19100

7. 3 Hydroxyacyl ACPCoA Transacylase, EC 2.4.1.-
   CoA + (R)-3-hydroxy-cis-dodec-5-enoyl-[acyl-carrier protein] <-> Acyl carrier protein + (R)-Hydroxydodecanoyl-5-en-CoA  (cytosol)
   Genes: G_PA14_19100

8. R  Hydroxyacyl CoANADP oxidoreductase, EC 1.1.1.100
   H+ + NADPH + 3 oxo 5Z dodedecenyl CoA <-> NADP+ + (R)-Hydroxydodecanoyl-5-en-CoA  (cytosol)
   Genes: G_PA14_25660

9. R  Hydroxyacyl CoANADP oxidoreductase, EC 1.1.1.100
   H+ + NADPH + 3 oxo 7Z tetradecenyl CoA <-> NADP+ + (R)-3-hydroxy-cis-myristol-7-eoyl-CoA  (cytosol)
   Genes: G_PA14_25660

10. 3R  3 Hydroxyacyl CoANADP oxidoreductase, EC 1.1.1.36, 1.1.1.100
   H+ + NADPH + 3-Oxooctanoyl-CoA <-> NADP+ + (R)-Hydroxyoctanoyl-CoA  (cytosol)
   Genes: G_PA14_25660

11. 3R  3 Hydroxyacyl CoANADP oxidoreductase, EC 1.1.1.36, 1.1.1.100
   H+ + NADPH + 3-Oxohexanoyl-CoA <-> NADP+ + (R)-Hydroxyhexanoyl-CoA  (cytosol)
   Genes: G_PA14_25660

12. 3R  3 Hydroxyacyl CoANADP oxidoreductase, EC 1.1.1.36, 1.1.1.100
   H+ + NADPH + 3-Oxotetradecanoyl-CoA <-> NADP+ + (R)-3-hydroxytetradecanoyl-coa  (cytosol)
   Genes: G_PA14_25660

13. R  Hydroxyacyl CoANADP oxidoreductase, EC 1.1.1.100
   H+ + NADPH + 3-Oxododecanoyl-CoA <-> NADP+ + (R)-3-Hydroxydodecanoyl-CoA  (cytosol)
   Genes: G_PA14_25660

14. 3R  3 Hydroxyacyl CoANADP oxidoreductase, EC 1.1.1.36, 1.1.1.100
   H+ + NADPH + 3-Oxodecanoyl-CoA <-> NADP+ + (R)-Hydroxydecanoyl-CoA  (cytosol)
   Genes: G_PA14_25660

15. 3R  3 Hydroxyacyl CoANADP oxidoreductase, EC 1.1.1.100
   H+ + NADPH + 3 oxo 4Z decenoyl CoA <-> NADP+ + 3 Hydroxy 4Z decenoyl CoA  (cytosol)
   Genes: G_PA14_25660

16. R  Hydroxyacyl CoANADP oxidoreductase, EC 1.1.1.100
   H+ + NADPH + 3 oxo 5Z 8Z tetradec dienyl CoA <-> NADP+ + 3 hydroxy 5Z 8Z tetradecedienyl CoA  (cytosol)
   Genes: G_PA14_25660

17. R  Hydroxyacyl CoANADP oxidoreductase, EC 1.1.1.100
   H+ + NADPH + 3 Oxophenylheptanoyl CoA <-> NADP+ + 3 Hydroxyphenylheptanoyl CoA  (cytosol)
   Genes: G_PA14_25660

18. 3R  3 Hydroxyacyl CoANADP oxidoreductase, EC 1.1.1.100
   H+ + NADPH + 3 oxoheptanoyl CoA <-> NADP+ + 3 Hydroxyheptanoyl CoA  (cytosol)
   Genes: G_PA14_25660

19. R  Hydroxyacyl CoANADP oxidoreductase, EC 1.1.1.100
   H+ + NADPH + 3 Oxophenyloctanoyl CoA <-> NADP+ + 3 Hydroxyphenyloctanoyl CoA  (cytosol)
   Genes: G_PA14_25660

20. R  Hydroxyacyl CoANADP oxidoreductase, EC 1.1.1.100
   H+ + NADPH + 3 Oxophenylnonanoyl CoA <-> NADP+ + 3 Hydroxyphenylnonanoyl CoA  (cytosol)
   Genes: G_PA14_25660

21. R  Hydroxyacyl CoANADP oxidoreductase, EC 1.1.1.100
   H+ + NADPH + 3 Oxophenylhexanoyl CoA <-> NADP+ + 3 Hydroxyphenylhexanoyl CoA  (cytosol)
   Genes: G_PA14_25660

22. R  Hydroxyacyl CoANADP oxidoreductase, EC 1.1.1.100
   H+ + NADPH + 3 oxo 6Z dodedecenyl CoA <-> NADP+ + 3 hydroxy 6Z dodedecenyl CoA  (cytosol)
   Genes: G_PA14_25660

23. 3R  3 Hydroxyacyl CoANADP oxidoreductase, EC 1.1.1.100
   H+ + NADPH + 3 Oxononanoyl CoA <-> NADP+ + 3 Hydroxynonanoyl CoA  (cytosol)
   Genes: G_PA14_25660

24. R  Hydroxyacyl CoANADP oxidoreductase, EC 1.1.1.100
   H+ + NADPH + 3 Oxo 6 acetylthiohexanoyl CoA <-> NADP+ + 3 Hydroxy 6 acetylthiohexanoyl CoA  (cytosol)
   Genes: G_PA14_25660

25. R  Hydroxyacyl CoANADP oxidoreductase, EC 1.1.1.100
   H+ + NADPH + 3 oxo 5Z tetradecenyl CoA <-> NADP+ + 3 hydroxy 5Z tetradecenyl CoA  (cytosol)
   Genes: G_PA14_25660

26. R  Hydroxyacyl CoANADP oxidoreductase, EC 1.1.1.100
   H+ + NADPH + 3 Oxophenylbutanoyl CoA <-> NADP+ + 3 Hydroxyphenylbutanoyl CoA  (cytosol)
   Genes: G_PA14_25660

27. R  Hydroxyacyl CoANADP oxidoreductase, EC 1.1.1.100
   H+ + NADPH + 3 Oxophenylpentanoyl CoA <-> NADP+ + 3 Hydroxyphenylpentanoyl CoA  (cytosol)
   Genes: G_PA14_25660

28. R  Hydroxyacyl CoANADP oxidoreductase, EC 1.1.1.100
   H+ + NADPH + 3 Oxophenyldecanoyl CoA <-> NADP+ + 3 Hydroxyphenyldecanoyl CoA  (cytosol)
   Genes: G_PA14_25660

Genes: G_PA14_19100, G_PA14_25660